AGORA2 Klebsiella pneumoniae subsp pneumoniae KPNIH1: Vitamin B12 metabolism
Organism: Klebsiella pneumoniae subsp pneumoniae KPNIH1
38 reactions and 35 genes.
Reactions are grouped by the subsystem they have in other AGORA2 strains.

- ATP + Cobinamide + proton ⇌ Adenosyl cobinamide + triphosphate(5-) in the cytoplasm. Cobinamide adenyltransferase (EC 2.5.1.17), encoded by KPNIH1_RS11130.
- adenosyl-cobyric acid + 1-Aminopropan-2-ol ⇌ Adenosyl cobinamide + Water in the cytoplasm. adenosylcobinamide amidohydrolase (EC 3.5.1.90), encoded by WP_002898593.1.
- Adenosyl cobinamide + ATP → Adenosyl cobinamide phosphate + ADP + proton in the cytoplasm. Adenosyl cobinamide kinase (EC 2.7.1.156), encoded by KPNIH1_RS21855 or WP_002888368.1 or KPNIH1_RS04135 or WP_002912697.1.
- Adenosyl cobinamide phosphate + GTP + proton → Adenosine-GDP-cobinamide + Diphosphate in the cytoplasm. Adenosyl cobinamide phosphate guanyltransferase (EC 2.7.1.156), encoded by 1087440.3.947_35.peg.
- Adenosine-GDP-cobinamide + N1-(alpha-D-ribosyl)-5,6-dimethylbenzimidazole → Adenosylcobalamin + GMP + proton in the cytoplasm. Adenosylcobalamin 5-phosphate synthase (EC 3.1.3.73), encoded by 1087440.3.2359_37.peg.
- ATP + Cob(I)alamin + proton ⇌ Adenosylcobalamin + triphosphate(5-) in the cytoplasm. cob(I)alamin adenosyltransferase (EC 2.5.1.17), no gene assigned.
- Adenosyl cobinamide + GTP → Adenosyl cobinamide phosphate + GDP + proton in the cytoplasm. Adenosyl cobinamide kinase (GTP) (EC 2.7.1.156), encoded by KPNIH1_RS21855 or WP_002912697.1 or WP_002888368.1 or KPNIH1_RS04135.
- 2 Cob(I)alamin + proton + Nicotinamide adenine dinucleotide ⇌ 2 Cob(II)alamin + Nicotinamide adenine dinucleotide - reduced in the cytoplasm. NADH cobIIalamin oxidoreductase (EC 1.16.1.4), encoded by KPNIH1_RS22035.
- S-Adenosyl-L-methionine + cobalt-precorrin 3 → S-Adenosyl-L-homocysteine + cobalt-precorrin 4 in the cytoplasm. precorrin-3B C17-methyltransferase (EC 2.1.1.131), encoded by 1087440.3.956_9.peg or 1087440.3.957_9.peg.
- S-Adenosyl-L-methionine + Precorrin 1 ⇌ S-Adenosyl-L-homocysteine + dihydrosirohydrochlorin in the cytoplasm. S adenosyl L methionine precorrin 1 C methyltransferase, encoded by KPNIH1_RS25215 or KPNIH1_RS21555.
- S-Adenosyl-L-methionine + Uroporphyrinogen III ⇌ S-Adenosyl-L-homocysteine + proton + Precorrin 1 in the cytoplasm. S adenosyl L methionine uroporphyrinogen III C methyltransferase, encoded by KPNIH1_RS21555 or KPNIH1_RS25215.
- S-Adenosyl-L-methionine + dihydrosirohydrochlorin → S-Adenosyl-L-homocysteine + proton + Precorrin 3 A in the cytoplasm. precorrin-2 C20-methyltransferase (EC 2.1.1.130), encoded by 1087440.3.953.peg.
- dihydrosirohydrochlorin + Nicotinamide adenine dinucleotide → proton + Nicotinamide adenine dinucleotide - reduced + sirohydrochlorin in the cytoplasm. sirohydrochlorin dehydrogenase (NAD) (EC 1.3.1.76, 2.1.1.107), encoded by 1087440.3.2010_1.peg or 1087440.3.2010_1.peg or 1087440.3.891_1_2.peg or 1087440.3.891_1_2.peg.
- Co2+ + sirohydrochlorin → cobalt-precorrin 2 + proton in the cytoplasm. sirohydrochlorin cobaltochelatase, irreversible (EC 4.99.1.3), encoded by 1087440.3.954_3.peg.
- Fe2+ + sirohydrochlorin → 3 proton + Siroheme in the cytoplasm. sirohydrochlorin ferrochelatase (EC 2.1.1.107, 1.3.1.76, 4.99.1.4), encoded by KPNIH1_RS25215 or KPNIH1_RS21890 or KPNIH1_RS21555.
- S-Adenosyl-L-methionine + cobalt-precorrin 4 → S-Adenosyl-L-homocysteine + cobalt-precorrin 5 + proton in the cytoplasm. precorrin-4 C11-methyltransferase (EC 2.1.1.133), no gene assigned.
- S-Adenosyl-L-methionine + cobalt-precorrin 5 + Water → Acetaldehyde + S-Adenosyl-L-homocysteine + cobalt-precorrin 6 + proton in the cytoplasm. precorrin-5 C1-methyltransferase (EC 2.1.1.-), no gene assigned.
- cobalt-precorrin 6 + proton + Nicotinamide adenine dinucleotide phosphate - reduced → cobalt-dihydro-precorrin 6 + Nicotinamide adenine dinucleotide phosphate in the cytoplasm. precorrin-6A reductase (EC 1.3.1.54), encoded by 1087440.3.955_15.peg.
- 2 S-Adenosyl-L-methionine + cobalt-dihydro-precorrin 6 → 2 S-Adenosyl-L-homocysteine + Carbon dioxide + cobalt-precorrin 8 + proton in the cytoplasm. precorrin-6Y C5,15-methyltransferase (decarboxylating) (EC 2.1.1.132), encoded by 1087440.3.960_21.peg.
- cobalt-precorrin 8 ⇌ Cobyrinate in the cytoplasm. precorrin-8X methylmutase (EC 5.4.1.2), encoded by 1087440.3.962_24.peg.
- 2 ATP + Cobyrinate + 2 L-glutamine + Water → 2 ADP + Cob(II)yrinate a,c diamide + 2 L-glutamate + proton + Diphosphate in the cytoplasm. Cob(II)yrinate a,c-diamide synthase (glutamine-hydrolysing) (EC 6.3.1.-), encoded by 1087440.3.964_27.peg.
- 2 Cob(II)yrinate a,c diamide + Nicotinamide adenine dinucleotide - reduced → 2 Cob(I)yrinate a,c diamide + proton + Nicotinamide adenine dinucleotide in the cytoplasm. cob(II)yrinic acid a,c-diamide reductase (EC 1.16.8.1), no gene assigned.
- ATP + Cob(I)yrinate a,c diamide + proton → Adenosyl cobyrinate diamide + triphosphate(5-) in the cytoplasm. cob(I)yrinic acid a,c-diamide adenosyltransferase (EC 2.5.1.17), encoded by 1087440.3.3778_31.peg or 1087440.3.4014_30.peg or 1087440.3.462_30.peg.
- Adenosyl cobyrinate diamide + 4 ATP + 4 L-glutamine + 4 Water → adenosyl-cobyric acid + 4 ADP + 4 L-glutamate + 4 proton + 4 hydrogenphosphate in the cytoplasm. adenosylcobyric acid synthase (glutamine-hydrolysing) (EC 6.3.5.10), encoded by 1087440.3.948.peg.
- adenosyl-cobyric acid + 1-Aminopropan-2-ol + ATP → Adenosyl cobinamide + ADP + proton + hydrogenphosphate in the cytoplasm. adenosylcobinamide-phosphate synthase (EC 6.3.1.10), encoded by 1087440.3.73.peg.
- adenosyl-cobyric acid + D-1-Aminopropan-2-ol O-phosphate + ATP → Adenosyl cobinamide phosphate + ADP + proton + hydrogenphosphate in the cytoplasm. adenosylcobinamide-phosphate synthase (EC 6.3.1.10), encoded by 1087440.3.963_33.peg.
- S-Adenosyl-L-methionine + Cobalt-precorrin-5b → S-Adenosyl-L-homocysteine + cobalt-precorrin 6 in the cytoplasm. Precorrin-5 C1-methyltransferase, step 2, encoded by 1087440.3.961_13.peg.
- 2 S-Adenosyl-L-methionine + Coproporphyrinogen III → 2 Carbon dioxide + 2 5-Deoxyadenosine + 2 L-methionine + Protoporphyrinogen IX in the cytoplasm. Oxygen Independent coproporphyrinogen-III oxidase (EC 1.3.99.22), encoded by KPNIH1_RS00140.
- 3 Fumarate + Protoporphyrinogen IX → Protoporphyrin + 3 Succinate in the cytoplasm. protoporphyrinogen oxidase (anaerobic) (EC 1.3.3.4), encoded by KPNIH1_RS01030.
- ATP + L-threonine → ADP + proton + L-Threonine O-3-phosphate in the cytoplasm. L threonine kinase (EC 2.7.1.177), no gene assigned.
- proton + L-Threonine O-3-phosphate → D-1-Aminopropan-2-ol O-phosphate + Carbon dioxide in the cytoplasm. threonine-phosphate decarboxylase (EC 4.1.1.81), encoded by 1087440.3.4005.peg.
- S-Adenosyl-L-methionine + Precorrin 3B → S-Adenosyl-L-homocysteine + 3 proton + Precorrin 4 in the cytoplasm. precorrin-3B C17-methyltransferase (EC 2.1.1.131), encoded by 1087440.3.956_9.peg or 1087440.3.957_9.peg.
- S-Adenosyl-L-methionine + Precorrin 4 → S-Adenosyl-L-homocysteine + proton + Precorrin 5 in the cytoplasm. precorrin-4 C11-methyltransferase (EC 2.1.1.133), encoded by 1087440.3.958.peg.
- proton + Nicotinamide adenine dinucleotide phosphate - reduced + Precorrin 6A → Nicotinamide adenine dinucleotide phosphate + Precorrin 6B in the cytoplasm. precorrin-6A reductase (EC 1.3.1.54), encoded by 1087440.3.955_15.peg.
- 2 S-Adenosyl-L-methionine + Precorrin 6B → 2 S-Adenosyl-L-homocysteine + Carbon dioxide + 2 proton + Precorrin 8 in the cytoplasm. precorrin-6Y C5,15-methyltransferase (decarboxylating) (EC 2.1.1.132), encoded by 1087440.3.959_17.peg.
- proton + Precorrin 8 → Hydrogenobyrinate in the cytoplasm. precorrin-8X methylmutase (EC 5.4.1.2), encoded by 1087440.3.962_24.peg.
- 2 ATP + 2 L-glutamine + Water + Hydrogenobyrinate → 2 ADP + 2 L-glutamate + proton + Hydrogenobyrinate a,c diamide + Diphosphate in the cytoplasm. Hydrogenobyrinate  <=> Hydrogenobyrinate a,c diamide (EC 6.3.5.9, 6.3.5.11), encoded by 1087440.3.964_27.peg.
- N1-(5-Phospho-alpha-D-ribosyl)-5,6-dimethylbenzimidazole + Water → hydrogenphosphate + N1-(alpha-D-ribosyl)-5,6-dimethylbenzimidazole in the cytoplasm. alpha-ribazole 5-phosphate phosphatase (EC 3.1.3.-), encoded by KPNIH1_RS07820.

Genes: 1087440.3.947_35.peg, WP_002898593.1, 1087440.3.73.peg, 1087440.3.963_33.peg, 1087440.3.948.peg, KPNIH1_RS21855, WP_002888368.1, KPNIH1_RS04135, WP_002912697.1, 1087440.3.2359_37.peg, KPNIH1_RS11130, KPNIH1_RS22035, 1087440.3.956_9.peg, 1087440.3.957_9.peg, 1087440.3.961_13.peg, 1087440.3.960_21.peg, 1087440.3.955_15.peg, 1087440.3.962_24.peg, KPNIH1_RS00140, 1087440.3.3778_31.peg, 1087440.3.4014_30.peg, 1087440.3.462_30.peg, 1087440.3.964_27.peg, KPNIH1_RS25215, KPNIH1_RS21555, 1087440.3.958.peg, 1087440.3.953.peg, 1087440.3.959_17.peg, KPNIH1_RS01030, KPNIH1_RS07820, 1087440.3.954_3.peg, 1087440.3.2010_1.peg, 1087440.3.891_1_2.peg, KPNIH1_RS21890, 1087440.3.4005.peg